One subsystem of filtered-Reactions.tbl (DriesClose/Validation-PaRMMoSaHN), a genome-scale metabolic model of an organism or community that the file does not name: 4 reactions and 2 genes.

reaction | equation | compartment | EC | gene rule | PMID
L-Leucine:2-oxoglutarate aminotransferase | 2-Oxoglutarate + L-Leucine ⇌ L-Glutamate + 4MOP | cytosol | 2.6.1.42 | BPNJPA_04765 | -
L-Valine:2-oxoglutarate aminotransferase | 2-Oxoglutarate + L-Valine ⇌ L-Glutamate + 3-Methyl-2-oxobutanoate | cytosol | 2.6.1.42 | BPNJPA_04765 | -
L-Isoleucine:2-oxoglutarate aminotransferase | 2-Oxoglutarate + L-Isoleucine ⇌ L-Glutamate + 3MOP | cytosol | 2.6.1.42 | BPNJPA_04765 | -
D-2-hydroxyacid dehydrogenase (NAD(+)) | H+ + NADH + 4MOP → NAD + D-2-Hydroxyisocaproate | cytosol | 1.1.1.345 | BPNJPA_10675 | -

Genes: BPNJPA_04765, BPNJPA_10675

Subsystem: L-leucine degradation IV (Stickland reaction)